One subsystem of AGORA 1.03 Salmonella enterica enterica sv Typhimurium LT2, a genome-scale metabolic model of Salmonella enterica enterica sv Typhimurium LT2: 3 reactions and 8 genes.

1. Superoxide Dismutase, EC 1.15.1.1
   2 H+ + 2 superoxide -> Hydrogen peroxide + O2  (cytosol)
   Genes: 99287.1.peg.1011 or 99287.1.peg.1385 or 99287.1.peg.1394 or 99287.1.peg.3909 or 99287.1.peg.891

2. hydrogen peroxide reductase (thioredoxin), EC 1.11.1.15, 1.11.1.16
   Hydrogen peroxide + Reduced thioredoxin -> 2 H2O + Oxidized thioredoxin  (cytosol)
   Genes: 99287.1.peg.3780

3. Hydrogen-Peroxide:Hydrogen-Peroxide Oxidoreductase Ec:1.11.1.6
   2 Hydrogen peroxide -> 2 H2O + O2  (cytosol)
   Genes: 99287.1.peg.1276 or 99287.1.peg.3960

Subsystem: ROS detoxification